A KEGG organism pathway
Organism: Pseudomonas vanderleydeniana (Prokaryotes > Bacteria > other Gammaproteobacteria > Pseudomonas)
Projected from a reference pathway through KEGG orthologs, so not all of it need apply to this organism.

[Reaction sequence 1]
1) D-Fructose 6-phosphate => D-Glucosamine 6-phosphate. L-Glutamine + D-Fructose 6-phosphate <=> L-Glutamate + D-Glucosamine 6-phosphate (R00768, EC 2.6.1.16). Catalysed by glutamine---fructose-6-phosphate transaminase (isomerizing): glmS (HU752_000950), HU752_006475.
2) D-Glucosamine 6-phosphate => alpha-D-Glucosamine 1-phosphate. alpha-D-Glucosamine 1-phosphate <=> D-Glucosamine 6-phosphate (R02060, EC 5.4.2.10). Catalysed by phosphoglucosamine mutase: glmM (HU752_028700).
3) alpha-D-Glucosamine 1-phosphate => N-Acetyl-alpha-D-glucosamine 1-phosphate. Acetyl-CoA + alpha-D-Glucosamine 1-phosphate <=> CoA + N-Acetyl-alpha-D-glucosamine 1-phosphate (R05332, EC 2.3.1.157). Catalysed by bifunctional UDP-N-acetylglucosamine pyrophosphorylase / glucosamine-1-phosphate N-acetyltransferase: glmU (HU752_000960).
4) N-Acetyl-alpha-D-glucosamine 1-phosphate => UDP-N-acetyl-alpha-D-glucosamine. UTP + N-Acetyl-alpha-D-glucosamine 1-phosphate <=> Diphosphate + UDP-N-acetyl-alpha-D-glucosamine (R00416, EC 2.7.7.23). Catalysed by bifunctional UDP-N-acetylglucosamine pyrophosphorylase / glucosamine-1-phosphate N-acetyltransferase: glmU.
5) UDP-N-acetyl-alpha-D-glucosamine => UDP-N-acetyl-3-(1-carboxyvinyl)-D-glucosamine. Phosphoenolpyruvate + UDP-N-acetyl-alpha-D-glucosamine <=> UDP-N-acetyl-3-(1-carboxyvinyl)-D-glucosamine + Orthophosphate (R00660, EC 2.5.1.7). Catalysed by UDP-N-acetylglucosamine 1-carboxyvinyltransferase: murA (HU752_027860).
6) UDP-N-acetyl-3-(1-carboxyvinyl)-D-glucosamine => UDP-N-acetylmuramate. UDP-N-acetylmuramate + NAD+ <=> UDP-N-acetyl-3-(1-carboxyvinyl)-D-glucosamine + NADH + H+ (R03191, EC 1.3.1.98). Catalysed by UDP-N-acetylmuramate dehydrogenase: murB (HU752_024570). Alternatively: UDP-N-acetylmuramate + NADP+ <=> UDP-N-acetyl-3-(1-carboxyvinyl)-D-glucosamine + NADPH + H+ (R03192, EC 1.3.1.98). Catalysed by UDP-N-acetylmuramate dehydrogenase: murB.

[Reaction sequence 2]
1) D-Ribulose 5-phosphate => D-Arabinose 5-phosphate. D-Arabinose 5-phosphate <=> D-Ribulose 5-phosphate (R01530, EC 5.3.1.13). Catalysed by arabinose-5-phosphate isomerase: HU752_027895.
2) D-Arabinose 5-phosphate => 3-Deoxy-D-manno-octulosonate 8-phosphate. 3-Deoxy-D-manno-octulosonate 8-phosphate + Orthophosphate <=> Phosphoenolpyruvate + D-Arabinose 5-phosphate + H2O (R03254, EC 2.5.1.55). Catalysed by 2-dehydro-3-deoxyphosphooctonate aldolase (KDO 8-P synthase): kdsA (HU752_007015).
3) 3-Deoxy-D-manno-octulosonate 8-phosphate => 3-Deoxy-D-manno-octulosonate. 3-Deoxy-D-manno-octulosonate 8-phosphate + H2O <=> 3-Deoxy-D-manno-octulosonate + Orthophosphate (R03350, EC 3.1.3.45). Catalysed by 3-deoxy-D-manno-octulosonate 8-phosphate phosphatase (KDO 8-P phosphatase): HU752_027900.
4) 3-Deoxy-D-manno-octulosonate => CMP-3-deoxy-D-manno-octulosonate. CTP + 3-Deoxy-D-manno-octulosonate <=> Diphosphate + CMP-3-deoxy-D-manno-octulosonate (R03351, EC 2.7.7.38). Catalysed by 3-deoxy-manno-octulosonate cytidylyltransferase (CMP-KDO synthetase): kdsB (HU752_024580).

[Reaction sequence 3]
1) D-Glucose 1-phosphate => dTDP-glucose. dTTP + D-Glucose 1-phosphate <=> Diphosphate + dTDP-glucose (R02328, EC 2.7.7.24). Catalysed by glucose-1-phosphate thymidylyltransferase: rfbA (HU752_002450).
2) dTDP-glucose => dTDP-4-oxo-6-deoxy-D-glucose. dTDP-glucose <=> dTDP-4-oxo-6-deoxy-D-glucose + H2O (R06513, EC 4.2.1.46). Catalysed by dTDP-glucose 4,6-dehydratase: rfbB (HU752_002455).
3) dTDP-4-oxo-6-deoxy-D-glucose <=> dTDP-4-dehydro-beta-L-rhamnose (R06514, EC 5.1.3.13). Catalysed by dTDP-4-dehydrorhamnose 3,5-epimerase: rfbC (HU752_002445), HU752_009030.
4) dTDP-4-dehydro-beta-L-rhamnose => dTDP-L-rhamnose. dTDP-L-rhamnose + NADP+ <=> dTDP-4-dehydro-beta-L-rhamnose + NADPH + H+ (R02777, EC 1.1.1.133). Catalysed by dTDP-4-dehydrorhamnose reductase: rfbD (HU752_002440), HU752_029220.

[Reaction sequence 4]
1) 1,6-Anhydro-N-acetyl-beta-muramate => N-Acetylmuramic acid 6-phosphate. ATP + 1,6-Anhydro-N-acetyl-beta-muramate + H2O <=> ADP + N-Acetylmuramic acid 6-phosphate (R12755, EC 2.7.1.170). Catalysed by anhydro-N-acetylmuramic acid kinase: HU752_029530.
2) N-Acetylmuramic acid 6-phosphate => N-Acetylmuramate. N-Acetylmuramic acid 6-phosphate + H2O <=> N-Acetylmuramate + Orthophosphate (R11785, EC 3.1.3.105). Catalysed by N-acetyl-D-muramate 6-phosphate phosphatase: mupP (HU752_009720).
3) N-Acetylmuramate => N-Acetylmuramic acid alpha-1-phosphate. N-Acetylmuramate + ATP <=> N-Acetylmuramic acid alpha-1-phosphate + ADP (R11024, EC 2.7.1.221). Catalysed by N-acetylmuramate 1-kinase: HU752_029665.
4) N-Acetylmuramic acid alpha-1-phosphate => UDP-N-acetylmuramate. N-Acetylmuramic acid alpha-1-phosphate + UTP <=> UDP-N-acetylmuramate + Diphosphate (R11025, EC 2.7.7.99). Catalysed by N-acetyl-alpha-D-muramate 1-phosphate uridylyltransferase: HU752_029660.

[Reaction sequence 5]
1) alpha-D-Glucose => alpha-D-Glucose 6-phosphate. ATP + alpha-D-Glucose <=> ADP + alpha-D-Glucose 6-phosphate (R01786, EC 2.7.1.2). Catalysed by glucokinase: HU752_026460.
2) alpha-D-Glucose 6-phosphate => D-Glucose 1-phosphate. D-Glucose 1-phosphate <=> alpha-D-Glucose 6-phosphate (R00959, EC 5.4.2.2). Catalysed by phosphoglucomutase: pgm (HU752_017500); phosphomannomutase / phosphoglucomutase: algC (HU752_000165).
3) D-Glucose 1-phosphate => UDP-glucose. UTP + D-Glucose 1-phosphate <=> Diphosphate + UDP-glucose (R00289, EC 2.7.7.9). Catalysed by UTP--glucose-1-phosphate uridylyltransferase: galU (HU752_012985).

[Reaction sequence 6]
1) D-Fructose 6-phosphate <=> D-Mannose 6-phosphate. D-Mannose 6-phosphate <=> D-Fructose 6-phosphate (R00772, EC 5.3.1.8). Catalysed by mannose-1-phosphate guanylyltransferase / mannose-6-phosphate isomerase: HU752_010125, HU752_027485.
2) D-Mannose 6-phosphate <=> D-Mannose 1-phosphate (R01818, EC 5.4.2.8). Catalysed by phosphomannomutase / phosphoglucomutase: algC.
3) D-Mannose 1-phosphate => GDP-mannose. GTP + D-Mannose 1-phosphate <=> Diphosphate + GDP-mannose (R00885, EC 2.7.7.13). Catalysed by mannose-1-phosphate guanylyltransferase / mannose-6-phosphate isomerase: HU752_010125, HU752_027485.

[Reaction sequence 7]
1) UDP-N-acetyl-alpha-D-glucosamine <=> UDP-N-acetyl-D-mannosamine (R00420, EC 5.1.3.14). Catalysed by UDP-N-acetylglucosamine 2-epimerase (non-hydrolysing): wecB (HU752_009790), wecB (HU752_020260).
2) UDP-N-acetyl-D-mannosamine => UDP-N-acetyl-D-mannosaminouronate. UDP-N-acetyl-D-mannosamine + 2 NAD+ + H2O <=> UDP-N-acetyl-D-mannosaminouronate + 2 NADH + 2 H+ (R03317, EC 1.1.1.336). Catalysed by UDP-N-acetyl-D-mannosaminuronic acid dehydrogenase: wecC (HU752_009795).

[Reaction sequence 8 (genes listed for only part of it)]
1) Sedoheptulose 7-phosphate <=> D-glycero-beta-D-manno-Heptose 7-phosphate (R05645, EC 5.3.1.28). Catalysed by D-sedoheptulose 7-phosphate isomerase: HU752_005815.
2) D-glycero-beta-D-manno-Heptose 7-phosphate => D-glycero-beta-D-manno-Heptose 1,7-bisphosphate. ATP + D-glycero-beta-D-manno-Heptose 7-phosphate <=> ADP + D-glycero-beta-D-manno-Heptose 1,7-bisphosphate (R05646, EC 2.7.1.167). Catalysed by D-beta-D-heptose 7-phosphate kinase / D-beta-D-heptose 1-phosphate adenosyltransferase: hldE (HU752_003435).
3) D-glycero-beta-D-manno-Heptose 1,7-bisphosphate => D-glycero-beta-D-manno-Heptose 1-phosphate. D-glycero-beta-D-manno-Heptose 1,7-bisphosphate + H2O <=> D-glycero-beta-D-manno-Heptose 1-phosphate + Orthophosphate (R05647, EC 3.1.3.82). Catalysed by D-glycero-D-manno-heptose 1,7-bisphosphate phosphatase: gmhB (HU752_001105).
4) D-glycero-beta-D-manno-Heptose 1-phosphate => ADP-D-glycero-beta-D-manno-heptose. ATP + D-glycero-beta-D-manno-Heptose 1-phosphate <=> Diphosphate + ADP-D-glycero-beta-D-manno-heptose (R05644, EC 2.7.7.70). Catalysed by D-beta-D-heptose 7-phosphate kinase / D-beta-D-heptose 1-phosphate adenosyltransferase: hldE.
5) ADP-D-glycero-beta-D-manno-heptose => ADP-L-glycero-beta-D-manno-heptose. Reaction R05176. No gene is listed for this step.

[Reaction sequence 9 (genes listed for only part of it)]
1) D-Glucose 1-phosphate => CDP-glucose. CTP + D-Glucose 1-phosphate <=> Diphosphate + CDP-glucose (R00956, EC 2.7.7.33). Catalysed by glucose-1-phosphate cytidylyltransferase: rfbF (HU752_009020).
2) CDP-glucose => CDP-4-dehydro-6-deoxy-D-glucose. CDP-glucose <=> CDP-4-dehydro-6-deoxy-D-glucose + H2O (R02426, EC 4.2.1.45). Catalysed by CDP-glucose 4,6-dehydratase: rfbG (HU752_009025).
3) CDP-4-dehydro-6-deoxy-D-glucose => CDP-4-dehydro-3,6-dideoxy-D-glucose. CDP-4-dehydro-3,6-dideoxy-D-glucose + NAD+ + H2O <=> CDP-4-dehydro-6-deoxy-D-glucose + NADH + H+ (R03391, EC 1.17.1.1). Catalysed by CDP-4-dehydro-6-deoxyglucose reductase, E3: HU752_031310. Alternatively: CDP-4-dehydro-3,6-dideoxy-D-glucose + NADP+ + H2O <=> CDP-4-dehydro-6-deoxy-D-glucose + NADPH + H+ (R03392, EC 1.17.1.1). Catalysed by CDP-4-dehydro-6-deoxyglucose reductase, E3: HU752_031310.
4) CDP-4-dehydro-3,6-dideoxy-D-glucose => CDP-abequose. Reaction R08711. No gene is listed for this step.

[Reaction sequence 10 (genes listed for only part of it)]
1) UDP-glucose => UDP-glucuronate. UDP-glucose + H2O + 2 NAD+ <=> UDP-glucuronate + 2 NADH + 2 H+ (R00286, EC 1.1.1.22). Catalysed by UDPglucose 6-dehydrogenase: HU752_017385.
2) UDP-glucuronate => UDP-L-Ara4O. UDP-glucuronate + NAD+ <=> UDP-L-Ara4O + CO2 + NADH + H+ (R07658, EC 1.1.1.305). Catalysed by UDP-4-amino-4-deoxy-L-arabinose formyltransferase / UDP-glucuronic acid dehydrogenase (UDP-4-keto-hexauronic acid decarboxylating): arnA (HU752_017360).
3) UDP-L-Ara4O => UDP-L-Ara4N. Reaction R07659. No gene is listed for this step.
4) UDP-L-Ara4N => UDP-L-Ara4FN. 10-Formyltetrahydrofolate + UDP-L-Ara4N <=> Tetrahydrofolate + UDP-L-Ara4FN (R07660, EC 2.1.2.13). Catalysed by UDP-4-amino-4-deoxy-L-arabinose formyltransferase / UDP-glucuronic acid dehydrogenase (UDP-4-keto-hexauronic acid decarboxylating): arnA.
5) UDP-L-Ara4FN => Undecaprenyl phosphate alpha-L-Ara4FN. UDP-L-Ara4FN + di-trans,poly-cis-Undecaprenyl phosphate <=> Undecaprenyl phosphate alpha-L-Ara4FN + UDP (R07661, EC 2.4.2.53). Catalysed by undecaprenyl-phosphate 4-deoxy-4-formamido-L-arabinose transferase: arnC (HU752_017355).
6) Undecaprenyl phosphate alpha-L-Ara4FN => Undecaprenyl phosphate alpha-L-Ara4N. Undecaprenyl phosphate alpha-L-Ara4FN + H2O <=> Undecaprenyl phosphate alpha-L-Ara4N + Formate (R07662, EC 3.5.1.-). Catalysed by undecaprenyl phosphate-alpha-L-ara4FN deformylase: HU752_017365.

[Reaction sequence 11 (genes listed for only part of it)]
1) Sedoheptulose 7-phosphate <=> D-glycero-alpha-D-manno-Heptose 7-phosphate (R09769, EC 5.3.1.28). Catalysed by D-sedoheptulose 7-phosphate isomerase: HU752_005815.
2) D-glycero-alpha-D-manno-Heptose 7-phosphate => D-glycero-alpha-D-manno-Heptose 1,7-bisphosphate. Reaction R09770. No gene is listed for this step.
3) D-glycero-alpha-D-manno-Heptose 1,7-bisphosphate => D-glycero-alpha-D-manno-Heptose 1-phosphate. D-glycero-alpha-D-manno-Heptose 1,7-bisphosphate + H2O <=> D-glycero-alpha-D-manno-Heptose 1-phosphate + Orthophosphate (R09771, EC 3.1.3.83). Catalysed by D-glycero-D-manno-heptose 1,7-bisphosphate phosphatase: gmhB.
4) D-glycero-alpha-D-manno-Heptose 1-phosphate => GDP-D-glycero-alpha-D-manno-heptose. Reaction R09772. No gene is listed for this step.

[Further reactions]
  UDP-N-acetyl-alpha-D-glucosamine => UDP-2-acetamido-2,6-dideoxy-beta-L-arabino-hexos-4-ulose. UDP-N-acetyl-alpha-D-glucosamine <=> UDP-2-acetamido-2,6-dideoxy-beta-L-arabino-hexos-4-ulose + H2O (R09697, EC 4.2.1.115). Catalysed by UDP-N-acetylglucosamine 4,6-dehydratase: pseB (HU752_009050).
  UDP-N-acetyl-alpha-D-glucosamine => UDP-2-acetamido-4-dehydro-2,6-dideoxyglucose. UDP-N-acetyl-alpha-D-glucosamine <=> UDP-2-acetamido-4-dehydro-2,6-dideoxyglucose + H2O (R10266, EC 4.2.1.135). Catalysed by UDP-N-acetylglucosamine 4,6-dehydratase: HU752_009880.
  Pseudaminic acid => CMP-pseudaminic acid. Pseudaminic acid + CTP <=> CMP-pseudaminic acid + Diphosphate (R09843, EC 2.7.7.81). Catalysed by pseudaminic acid cytidylyltransferase: pseF (HU752_009065).
  UDP-glucose <=> UDP-alpha-D-galactose (R00291, EC 5.1.3.2). Catalysed by UDP-glucose 4-epimerase: HU752_029215.
  GDP-mannose => GDP-D-mannuronate. GDP-mannose + H2O + 2 NAD+ <=> GDP-D-mannuronate + 2 NADH + 2 H+ (R00880, EC 1.1.1.132). Catalysed by GDP-mannose 6-dehydrogenase: HU752_027430.
  alpha-D-Glucose 6-phosphate <=> D-Fructose 6-phosphate (R13199, EC 5.3.1.9). Catalysed by glucose-6-phosphate isomerase: pgi (HU752_028615).
  N-Acetyl-D-glucosamine => N-Acetyl-alpha-D-glucosamine 1-phosphate. N-Acetyl-D-glucosamine + ATP <=> N-Acetyl-alpha-D-glucosamine 1-phosphate + ADP (R08968, EC 2.7.1.162, 2.7.1.-). Catalysed by N-acetylmuramate 1-kinase: HU752_029665.
  D-Fructose => D-Fructose 6-phosphate. ATP + D-Fructose <=> ADP + D-Fructose 6-phosphate (R00760, EC 2.7.1.4). Catalysed by fructokinase: HU752_017740.

This pathway is Biosynthesis of nucleotide sugars - Pseudomonas vanderleydeniana.
KEGG pathway pvw01250
Class: Pathway map

[Modules complete in this genome]
  CMP-KDO biosynthesis, ribulose-5P => CMP-KDO (M00063)
  UDP-Glc biosynthesis, Glc => UDP-Glc (M00549)
  dTDP-L-Rha biosynthesis, Glc-1P => dTDP-L-Rha (M00793)
  UDP-GlcNAc biosynthesis, prokaryotes, Fru-6P => UDP-GlcNAc (M00909)
  UDP-MurNAc biosynthesis, Fru-6P => UDP-MurNAc (M00995)
  UDP-ManNAcA biosynthesis, UDP-GlcNAc => UDP-ManNAcA (M01014)
  UDP-MurNAc biosynthesis, anhMurNAc => UDP-MurNAc (M00996)
  GDP-Man biosynthesis, Fru-6P => GDP-Man (M01000)
